Sphingolipid metabolism in Segatella salivae F0493
Subsystem of 1395125.3 (emmamglass/ProbioticsAndWomensHealth), a genome-scale metabolic model of Segatella salivae F0493. It holds 4 reactions and 17 genes.
The model file names no subsystems; reactions are grouped by the subsystem or pathway that their identifiers have in BiGG, VMH, KEGG or MetaCyc, so a group may be only a fragment of its pathway.
Gene identifiers with a prefix, such as poc:NCTC13071_00467, appear to be sequence matches in KEGG and can belong to other species.

reaction | equation | compartment | EC | gene rule | PMID
rxn15402_c: R06099 | LacCer + H2O ⇌ alpha-D-Galactose + Glucocerebroside | cytosol | 3.2.1.23 | poc:NCTC13071_00467 or lrs:PX52LOC_03356 or psn:Pedsa_3402 or pfus:ADJ77_11640 or poc:NCTC13071_02040 or fgg:FSB75_17425 or poc:NCTC13071_00828 or pgm:PGRAT_12305 or alus:STSP2_02529 | -
rxn06798_c: Sulfatide sulfohydrolase | Sulfatide + H2O ⇌ Sulfate + H+ + Cerebroside | cytosol | 3.1.6.1, 3.1.6.8 | bcac:CGC64_04205 or spik:EXU85_28155 or psl:Psta_3724 | -
rxn15443_c: Acylneuraminyl hydrolase | Cerebroside + 5-acetamido-3,5-dideoxy-D-glycero-beta-D-galacto-non-2-ulopyranosonate ⇌ GM4 + H2O | cytosol | 3.2.1.18 | grw:FTO74_06220 or snw:BBN63_01630 or poc:NCTC13071_00179 | -
rxn33707_c: Digalactosylceramide galactohydrolase | Digalactosylceramide + H2O ⇌ beta D-Galactose + Cerebroside | cytosol | 3.2.1.22 | poc:NCTC13071_01506 or bvs:BARVI_10620 | -

Genes: poc:NCTC13071_00467, lrs:PX52LOC_03356, psn:Pedsa_3402, pfus:ADJ77_11640, poc:NCTC13071_02040, fgg:FSB75_17425, poc:NCTC13071_00828, pgm:PGRAT_12305, alus:STSP2_02529, grw:FTO74_06220, snw:BBN63_01630, poc:NCTC13071_00179, bcac:CGC64_04205, spik:EXU85_28155, psl:Psta_3724, poc:NCTC13071_01506, bvs:BARVI_10620